Escherichia coli str. K-12 substr. MG1655 (brsynth/rpExtractSink): metacyc:mevalonate pathway II (archaea)
Organism: Escherichia coli K-12
3 reactions and 4 genes.
The model file names no subsystems; reactions are grouped by the subsystem or pathway that their identifiers have in BiGG, VMH, KEGG or MetaCyc, so a group may be only a fragment of its pathway.

1. R43732CB3_1, EC 2.3.1.9
   CoA + acetoacetyl-CoA <-> 2 acetyl-CoA  (cytoplasm)
   Genes: ATOB_ECOLI
   Rhea 21036, 21037; KEGG R00238; MetaNetX MNXR95194

2. R43732CB3_2, EC 2.3.1.9
   CoA + acetoacetyl-CoA -> 2 acetyl-CoA  (cytoplasm)
   Genes: FADA_ECOLI or FADI_ECOLI
   Rhea 21036, 21037; KEGG R00238; MetaNetX MNXR95194

3. R4D22A370, EC 5.3.3.2
   dimethylallyl diphosphate <-> isopentenyl diphosphate  (cytoplasm)
   Genes: IDI_ECOLI
   Rhea 23284, 23285; KEGG R01123; MetaNetX MNXR100796